Valine, leucine and isoleucine biosynthesis in Treponema brennaborense DSM 12168
Subsystem of KBase model GCF_000212415.1, a genome-scale metabolic model of Treponema brennaborense DSM 12168. It holds 9 reactions and 7 genes.
The model file names no subsystems; reactions are grouped by the subsystem or pathway that their identifiers have in BiGG, VMH, KEGG or MetaCyc, so a group may be only a fragment of its pathway.

reaction | equation | compartment | EC | gene rule | PMID
rxn03436_c0: (S)-2-Aceto-2-hydroxybutanoate:NADP+ oxidoreductase (isomerizing) | 2-Aceto-2-hydroxybutanoate <=> (R)-3-Hydroxy-3-methyl-2-oxopentanoate | cytosol | 1.1.1.86, 5.4.99.3 | TREBR_RS09810 | -
rxn03435_c0: (R)-2,3-Dihydroxy-3-methylpentanoate:NADP+ oxidoreductase (isomerizing) | NADP + 2,3-Dihydroxy-3-methylvalerate <=> NADPH + H+ + (R)-3-Hydroxy-3-methyl-2-oxopentanoate | cytosol | 1.1.1.86 | TREBR_RS09810 | -
rxn00904_c0: L-Valine:pyruvate aminotransferase | Pyruvate + L-Valine <=> L-Alanine + 3-Methyl-2-oxobutanoate | cytosol | 2.6.1.66 | TREBR_RS09835 | -
rxn00902_c0: acetyl-CoA:3-methyl-2-oxobutanoate C-acetyltransferase (thioester-hydrolysing, carboxymethyl-forming) | H2O + Acetyl-CoA + 3-Methyl-2-oxobutanoate => CoA + H+ + 2-Isopropylmalate | cytosol | 2.3.3.13, 4.1.3.12 | TREBR_RS07580 | -
rxn02789_c0: 2-Isopropylmalate hydro-lyase | 2-Isopropylmalate <=> H2O + 2-Isopropylmaleate | cytosol | 4.2.1.33 | TREBR_RS07170 or TREBR_RS07175 or (TREBR_RS07175 and TREBR_RS07170) | -
rxn02811_c0: 3-Isopropylmalate hydro-lyase | 3-Isopropylmalate <=> H2O + 2-Isopropylmaleate | cytosol | 4.2.1.33 | TREBR_RS07170 or TREBR_RS07175 or (TREBR_RS07175 and TREBR_RS07170) | -
rxn03062_c0: 3-Isopropylmalate:NAD+ oxidoreductase | NAD + 3-Isopropylmalate <=> NADH + H+ + 2-isopropyl-3-oxosuccinate | cytosol | 1.1.1.85 | TREBR_RS10545 | -
rxn03437_c0: (R)-2,3-Dihydroxy-3-methylpentanoate hydro-lyase | 2,3-Dihydroxy-3-methylvalerate => H2O + 3MOP | cytosol | 4.2.1.9 | TREBR_RS03845 | -
rxn03068_c0: (R)-2,3-Dihydroxy-3-methylbutanoate:NADP+ oxidoreductase (isomerizing) | NADP + 2,3-Dihydroxy-isovalerate <=> NADPH + H+ + 2-Oxo-3-hydroxyisovalerate | cytosol | 1.1.1.86 | TREBR_RS09810 | -

Genes: TREBR_RS07580, TREBR_RS09810, TREBR_RS09835, TREBR_RS07170, TREBR_RS07175, TREBR_RS10545, TREBR_RS03845